One subsystem of KBase model GCF_000091465.1, a genome-scale metabolic model of Vibrio atlanticus: 10 reactions and 11 genes.
The model file names no subsystems; reactions are grouped by the subsystem or pathway that their identifiers have in BiGG, VMH, KEGG or MetaCyc, so a group may be only a fragment of its pathway.

1. CTP:N-acetylneuraminate cytidylyltransferase, EC 2.7.7.43
   CTP + Neu5Ac => PPi + H+ + CMP-N-acetylneuraminate  (cytosol)
   Genes: VS_RS20840

2. N-Acetyl-D-glucosamine-6-phosphate amidohydrolase, EC 3.5.1.25
   H2O + N-Acetyl-D-glucosamine 6-phosphate <=> Acetate + D-Glucosamine phosphate  (cytosol)
   Genes: VS_RS10600

3. D-glucosamine-6-phosphate aminohydrolase (ketol isomerizing), EC 3.5.99.6
   H2O + D-Glucosamine phosphate => NH3 + D-fructose-6-phosphate  (cytosol)
   Genes: VS_RS21470

4. D-Glucosamine 1-phosphate 1,6-phosphomutase, EC 5.4.2.10
   D-Glucosamine1-phosphate <=> D-Glucosamine phosphate  (cytosol)
   Genes: VS_RS11705

5. UDP-N-acetylmuramate:NADP+ oxidoreductase, EC 1.1.1.158, 1.3.1.98
   NADP + UDP-MurNAc <=> NADPH + H+ + UDP-N-acetylglucosamine enolpyruvate  (cytosol)
   Genes: VS_RS14015

6. Phosphoenolpyruvate:UDP-N-acetyl-D-glucosamine 1-carboxyvinyl-transferase, EC 2.5.1.7
   UDP-N-acetylglucosamine + Phosphoenolpyruvate <=> Phosphate + UDP-N-acetylglucosamine enolpyruvate  (cytosol)
   Genes: VS_RS12895

7. chitobiose N-acetylglucosaminohydrolase, EC 3.2.1.52
   H2O + Chitobiose => 2 N-Acetyl-D-glucosamine  (cytosol)
   Genes: VS_RS03525 and VS_RS15000

8. Acetyl-CoA:D-glucosamine-1-phosphate N-acetyltransferase, EC 2.3.1.157
   Acetyl-CoA + D-Glucosamine1-phosphate => CoA + H+ + N-Acetyl-D-glucosamine1-phosphate  (cytosol)
   Genes: VS_RS14735

9. UTP:N-acetyl-alpha-D-glucosamine-1-phosphate uridylyltransferase, EC 2.7.7.23
   UTP + N-Acetyl-D-glucosamine1-phosphate <=> PPi + UDP-N-acetylglucosamine  (cytosol)
   Genes: VS_RS14735

10. UDP-N-acetyl-D-glucosamine 4-epimerase, EC 5.1.3.2, 5.1.3.7
   UDP-N-acetylglucosamine <=> UDP-N-acetyl-D-galactosamine  (cytosol)
   Genes: VS_RS18335 and VS_RS01065

Subsystem: Amino sugar and nucleotide sugar metabolism